Fructose and mannose metabolism in an organism or community that the file does not name
Subsystem of mycoides_protein (tomstoten/bionetwork_project), a genome-scale metabolic model of an organism or community that the file does not name. It holds 9 reactions and 15 genes.
The model file names no subsystems; reactions are grouped by the subsystem or pathway that their identifiers have in BiGG, VMH, KEGG or MetaCyc, so a group may be only a fragment of its pathway.
The model names genes by KEGG entries, such as mml:MLC_0180. These are probably homologs, not this organism's own genes.

reaction | equation | compartment | EC | gene rule | PMID
Protein-N(pai)-phosphohistidine:sugar N(pai)-phosphotransferase | D-Mannitol + Protein N-pros-phosphohistidine <=> 1-O-phosphonato-D-mannitol + Protein histidine | cytosol | 2.7.1.69 | mml:MLC_0180 or mml:MLC_0200 or dat:HRM2_08670 | -
Protein-N(pai)-phosphohistidine:sugar N(pai)-phosphotransferase | D-Fructose + Protein N-pros-phosphohistidine <=> D-fructose-1-phosphate + Protein histidine | cytosol | 2.7.1.69 | lgr:LCGT_0791 or mmy:MSC_0842 or mcp:MCAP_0853 or mml:MLC_3140 | -
D-Fructose 1-phosphate D-glyceraldehyde-3-phosphate-lyase | D-fructose-1-phosphate <=> D-Glyceraldehyde + Glycerone-phosphate | cytosol | 4.1.2.13 | mmy:MSC_0139 or scj:SCANT_v1c09820 | -
Fructose-1-Phosphate Kinase | ATP + D-fructose-1-phosphate <=> ADP + H+ + D-fructose-1,6-bisphosphate | cytosol | 2.7.1.56 | mml:MLC_7550 | -
D-Allose-6-Phosphate Aldose-Ketose-Isomerase | D-Allose 6-phosphate <=> Allulose 6-phosphate | cytosol | 5.3.1.- | mml:MLC_8070 | -
D-mannose-6-phosphate aldose-ketose-isomerase | D-mannose-6-phosphate <=> 6-O-phosphonato-beta-D-fructofuranose | cytosol | 5.3.1.8 | mml:MLC_4750 or arc:ABLL_2688 | -
D-Mannitol-1-Phosphate:Nad+ 5-Oxidoreductase | D-mannitol-1-phosphate + NAD <=> NADH + H+ + 6-O-phosphonato-beta-D-fructofuranose | cytosol | 1.1.1.140 | mlh:MLEA_000370 | -
Mannose-1-Phosphate Guanylyltransferase | D-Mannose1-phosphate + GTP => GDP-mannose + PPi | cytosol | 2.7.7.13 | arc:ABLL_2688 | -
D-sorbitol-6-phosphate:NAD 2-oxidoreductase | NAD + D-mannitol-1-phosphate <=> NADH + H+ + D-fructose-6-phosphate | cytosol | 1.1.1.140 | mml:MLC_0190 | -

Genes: mmy:MSC_0139, scj:SCANT_v1c09820, mml:MLC_0180, mml:MLC_0200, dat:HRM2_08670, lgr:LCGT_0791, mmy:MSC_0842, mcp:MCAP_0853, mml:MLC_3140, mml:MLC_8070, mml:MLC_7550, mml:MLC_4750, arc:ABLL_2688, mlh:MLEA_000370, mml:MLC_0190